One subsystem of Lactobacillus sakei strain RI-517 (Tjmoutinho/Lactobacillus), a genome-scale metabolic model of Latilactobacillus sakei: 4 reactions and 5 genes.
The model file names no subsystems; reactions are grouped by the subsystem or pathway that their identifiers have in BiGG, VMH, KEGG or MetaCyc, so a group may be only a fragment of its pathway.

reaction | equation | compartment | EC | gene rule | PMID
Palmitoyl-CoA:retinol O-acyltransferase | Palmitoyl-CoA + Retinol <=> CoA + Retinol palmitate | cytosol | 2.3.1.76 | 1599__SBML_DOTDSBML_DOT__peg_._418 | -
Acyl-CoA:retinol O-acyltransferase | Retinol + Acyl-CoA <=> CoA + H+ + Retinyl ester | cytosol | 2.3.1.76 | 1599__SBML_DOTDSBML_DOT__peg_._418 | -
Retinol:NAD+ oxidoreductase | NAD + Retinol <=> NADH + H+ + Retinal | cytosol | 1.1.1.1, 1.1.1.105 | 1599__SBML_DOTDSBML_DOT__peg_._1173 or 1599__SBML_DOTDSBML_DOT__peg_._1781 or 1599__SBML_DOTDSBML_DOT__peg_._512 or 1599__SBML_DOTDSBML_DOT__peg_._857 | -
Palmitoyl-CoA:retinol O-acyltransferase | Palmitoyl-CoA + 11-cis-Retinol <=> CoA + 11-cis-Retinyl palmitate | cytosol | 2.3.1.76 | 1599__SBML_DOTDSBML_DOT__peg_._418 | -

Genes: 1599__SBML_DOTDSBML_DOT__peg_._418, 1599__SBML_DOTDSBML_DOT__peg_._1173, 1599__SBML_DOTDSBML_DOT__peg_._1781, 1599__SBML_DOTDSBML_DOT__peg_._512, 1599__SBML_DOTDSBML_DOT__peg_._857

Subsystem: Retinol metabolism